One subsystem of filtered-Reactions.tbl (DriesClose/Validation-PaRMMoSaHN), a genome-scale metabolic model of an organism or community that the file does not name: 6 reactions and 1 gene.

1. Acetate:CoA ligase (AMP-forming), EC 6.2.1.1
   ATP + CoA + Acetate -> PPi + H+ + AMP + Acetyl-CoA  (cytosol)

2. ATP:acetate adenylyltransferase, EC 6.2.1.1
   ATP + Acetate -> PPi + Acetyl adenylate  (cytosol)

3. acetyl adenylate:CoA acetyltransferase, EC 6.2.1.1
   CoA + Acetyl adenylate -> H+ + AMP + Acetyl-CoA  (cytosol)

4. L-Leucine:2-oxoglutarate aminotransferase, EC 2.6.1.42
   2-Oxoglutarate + L-Leucine <-> L-Glutamate + 4MOP  (cytosol)
   Genes: KDHFCO_06155

5. L-Valine:2-oxoglutarate aminotransferase, EC 2.6.1.42
   2-Oxoglutarate + L-Valine <-> L-Glutamate + 3-Methyl-2-oxobutanoate  (cytosol)
   Genes: KDHFCO_06155

6. L-Isoleucine:2-oxoglutarate aminotransferase, EC 2.6.1.42
   2-Oxoglutarate + L-Isoleucine <-> L-Glutamate + 3MOP  (cytosol)
   Genes: KDHFCO_06155

Subsystem: L-isoleucine biosynthesis V